One subsystem of Generated by homology with MetaCyc database (JunGeng/Microbiota-D3), a genome-scale metabolic model of Anaerostipes caccae L1-92: 7 reactions and 12 genes.

- beta-D-fructose 1,6-bisphosphate ⇌ glycerone phosphate + D-glyceraldehyde 3-phosphate in the system. fructose-bisphosphate aldolase;fructose-1,6-bisphosphate aldolase;D-fructose-1,6-bisphosphate D-glyceraldehyde-3-phosphate-lyase (glycerone-phosphate-forming);fructose bisphosphate aldolase;D-fructose 1,6-bisphosphate aldolase (EC 4.1.2.13), encoded by fba.
- D-glyceraldehyde 3-phosphate ⇌ glycerone phosphate in the system. triose phosphate isomerase;D-glyceraldehyde-3-phosphate aldose-ketose-isomerase;triosephosphate isomerase;triose-phosphate isomerase (EC 5.3.1.1), encoded by LCQ53_RS13415 or WP_006568350.1 or LCQ53_RS04385 or tpiA.
- D-glyceraldehyde 3-phosphate + NAD+ + phosphate ⇌ 3-phospho-D-glyceroyl-phosphate + NADH + H+ in the system. glyceraldehyde-3-phosphate dehydrogenase;NAD-dependent glyceraldehyde-3-phosphate dehydrogenase;NAD+-dependent glyceraldehyde-3-phosphate dehydrogenase;glyceraldehyde 3-phosphate dehydrogenase (EC 1.2.1.12), encoded by WP_039946056.1.
- ATP + 3-phospho-D-glycerate ⇌ ADP + 3-phospho-D-glyceroyl-phosphate in the system. phosphoglycerate kinase;3-phosphoglycerate kinase (EC 2.7.2.3), encoded by LCQ53_RS13415.
- 2-phospho-D-glycerate ⇌ phosphoenolpyruvate + H2O in the system. enolase;phosphoglycerate enolase;phosphopyruvate hydratase (EC 4.2.1.11), encoded by eno or WP_006566916.1 or WP_039946055.1.
- ATP + hydrogencarbonate + pyruvate → ADP + oxaloacetate + H+ + phosphate in the system. pyruvate carboxylase (EC 6.4.1.1), encoded by WP_006568468.1 or WP_006568911.1.
- D-glucose-6-phosphate ⇌ beta-D-fructofuranose 6-phosphate in the system. phosphohexose isomerase;phosphoglucose isomerase;glucose-6-phosphate isomerase;Glucose-6-phosphate isomerase;glucose 6-phosphate isomerase (EC 5.3.1.9), encoded by LCQ53_RS07035.

Subsystem: gluconeogenesis III